Lipopolysaccharide biosynthesis in Flavobacterium branchiophilum (strain FL-15)
Subsystem of Path2Models BMID000000141717, a genome-scale metabolic model of Flavobacterium branchiophilum (strain FL-15). It holds 12 reactions and 21 genes.
The model assigns no subsystems; reactions are grouped by the KEGG pathway of their KEGG reaction, so a group may be only a fragment of its pathway. Arrows are two-way because the pipeline did not curate directions.

- (KDO)2-(lauroyl)-lipid IVA + holo-[acyl-carrier protein] <=> a dodecanoyl-[acp] + (KDO)2-lipid IVA in the intracellular. R05146 (EC 2.3.1.-), encoded by FBFL15_1230.
- H(+) + CMP + (KDO)2-lipid IVA <=> (KDO)-lipid IVA + CMP-3-deoxy-D-manno-octulosonate in the intracellular. CMP-3-deoxy-D-manno-oct-2-ulosonate:(KDO)-lipid IVA 3-deoxy-D-manno-oct-2-ulosonate transferase (EC 2.4.99.13), encoded by FBFL15_0442.
- H(+) + diphosphate(3-) + CMP-3-deoxy-D-manno-octulosonate <=> CTP(3-) + 3-deoxy-D-manno-octulosonate in the intracellular. CTP:3-deoxy-D-manno-octulosonate cytidylyltransferase (EC 2.7.7.38), encoded by FBFL15_1358 or MetaCyc_GHGD_1358_MONOMER.
- phosphate + 3-deoxy-D-manno-octulosonate <=> 8-phosphonato-3-deoxy-D-manno-oct-2-ulosonate(3-) + H2O in the intracellular. 3-Deoxy-D-manno-octulosonate-8-phosphate 8-phosphohydrolase (EC 3.1.3.45), encoded by FBFL15_1687 or MetaCyc_GHGD_1687_MONOMER.
- D-arabinose 5-phosphate + H2O + phosphoenolpyruvate <=> 8-phosphonato-3-deoxy-D-manno-oct-2-ulosonate(3-) + phosphate in the intracellular. phosphoenolpyruvate:D-arabinose-5-phosphate C-(1-carboxyvinyl)transferase (phosphate-hydrolysing, 2-carboxy-2-oxoethyl-forming) (EC 2.5.1.55, 4.1.2.16), encoded by FBFL15_1210 or MetaCyc_GHGD_1210_MONOMER.
- H(+) + (KDO)-lipid IVA + CMP <=> lipid IVA(4-) + CMP-3-deoxy-D-manno-octulosonate in the intracellular. CMP-3-deoxy-D-manno-oct-2-ulosonate:lipid IVA 3-deoxy-D-manno-oct-2-ulosonate transferase (EC 2.4.99.12), encoded by FBFL15_0442 or MetaCyc_GHGD_442_MONOMER.
- H(+) + lipid IVA(4-) + ADP <=> lipid A disaccharide + ATP in the intracellular. ATP:2,3,2',3'-tetrakis(3-hydroxytetradecanoyl)-D-glucosaminyl-beta-D-1,6-glucosaminyl-alpha-phosphate 4-O'-phosphotransferase (EC 2.7.1.130), encoded by FBFL15_2146 or MetaCyc_GHGD_2146_MONOMER.
- H(+) + lipid A disaccharide + UDP <=> UDP-2,3-bis(3-hydroxytetradecanoyl)-D-glucosamine(2-) + lipid X(2-) in the intracellular. UDP-2,3-bis(3-hydroxytetradecanoyl)glucosamine:2,3-bis-(3-hydroxytetradecanoyl)-alpha-D-glucosaminyl-1-phosphate 2,3-bis(3-hydroxytetradecanoyl)-glucosaminyltransferase (EC 2.4.1.182), encoded by FBFL15_2243 or MetaCyc_GHGD_2243_MONOMER.
- 2 H(+) + lipid X(2-) + UMP(2-) <=> UDP-2,3-bis(3-hydroxytetradecanoyl)-D-glucosamine(2-) + H2O in the intracellular. UDP-2,3-bis[(3R)-3-hydroxymyristoyl]-alpha-D-glucosamine 2,3-bis[(3R)-3-hydroxymyristoyl]-beta-D-glucosaminyl 1-phosphate phosphohydrolase (EC 3.6.1.54), encoded by FBFL15_0435 or MetaCyc_GHGD_435_MONOMER.
- UDP-2,3-bis(3-hydroxytetradecanoyl)-D-glucosamine(2-) + holo-[acyl-carrier protein] <=> (3R)-3-Hydroxytetradecanoyl-[acyl-carrier protein] + UDP-3-O-[(3R)-3-hydroxytetradecanoyl]-D-glucosamine(1-) in the intracellular. (3R)-3-hydroxymyristoyl-[acyl-carrier protein]:UDP-3-O-[(3R)-3-hydroxymyristoyl]-alpha-D-glucosamine N-acetyltransferase (EC 2.3.1.191), encoded by FBFL15_2081 or FBFL15_2404 or FBFL15_2488.
- UDP-3-O-[(3R)-3-hydroxytetradecanoyl]-N-acetyl-alpha-D-glucosamine + holo-[acyl-carrier protein] <=> (3R)-3-Hydroxytetradecanoyl-[acyl-carrier protein] + UDP-N-acetyl-alpha-D-glucosamine(2-) in the intracellular. (R)-3-Hydroxytetradecanoly-[acyl-carrier-protein]:UDP-N-acetyl-glucosamine 3-O-(3-hydroxytetradecanoyl)transferase (EC 2.3.1.129), encoded by FBFL15_2486.
- H2O + UDP-3-O-[(3R)-3-hydroxytetradecanoyl]-N-acetyl-alpha-D-glucosamine <=> UDP-3-O-[(3R)-3-hydroxytetradecanoyl]-D-glucosamine(1-) + acetate in the intracellular. UDP-3-O-[(3R)-3-hydroxymyristoyl]-N-acetylglucosamine amidohydrolase (EC 3.5.1.108), encoded by FBFL15_2487 or MetaCyc_GHGD_2487_MONOMER.

Genes: FBFL15_1358, MetaCyc_GHGD_1358_MONOMER, FBFL15_1687, MetaCyc_GHGD_1687_MONOMER, FBFL15_2146, MetaCyc_GHGD_2146_MONOMER, FBFL15_2243, MetaCyc_GHGD_2243_MONOMER, FBFL15_1230, FBFL15_0442, MetaCyc_GHGD_442_MONOMER, FBFL15_0435, MetaCyc_GHGD_435_MONOMER, FBFL15_1210, MetaCyc_GHGD_1210_MONOMER, FBFL15_2081, FBFL15_2404, FBFL15_2488, FBFL15_2487, MetaCyc_GHGD_2487_MONOMER, FBFL15_2486